Pathway: Metabolic pathways - Salmonella enterica subsp. enterica serovar Heidelberg 41578 (part 1 of 10)
KEGG pathway seeh01100
Organism: Salmonella enterica subsp. enterica serovar Heidelberg 41578 (Prokaryotes > Bacteria > Enterobacteria > Salmonella)
Projected from a reference pathway through KEGG orthologs, so not all of it need apply to this organism.
Class: Pathway map

[Fatty acid biosynthesis, elongation (module M00083, complete in this genome)]
1) Acetyl-[acyl-carrier protein] + Malonyl-[acyl-carrier protein] <=> Acetoacetyl-[acp]. Acetyl-[acyl-carrier protein] + Malonyl-[acyl-carrier protein] <=> Acetoacetyl-[acp] + CO2 + Acyl-carrier protein (R04355, EC 2.3.1.179, 2.3.1.41). Catalysed by 3-oxoacyl-[acyl-carrier-protein] synthase I: SEEH1578_21165; 3-oxoacyl-[acyl-carrier-protein] synthase II: SEEH1578_15220.
2) Acetoacetyl-[acp] <=> (3R)-3-Hydroxybutanoyl-[acyl-carrier protein]. (3R)-3-Hydroxybutanoyl-[acyl-carrier protein] + NADP+ <=> Acetoacetyl-[acp] + NADPH + H+ (R04533, EC 1.1.1.100). Catalysed by 3-oxoacyl-[acyl-carrier protein] reductase: SEEH1578_01230, fabG (SEEH1578_15210).
3) (3R)-3-Hydroxybutanoyl-[acyl-carrier protein] <=> But-2-enoyl-[acyl-carrier protein]. (3R)-3-Hydroxybutanoyl-[acyl-carrier protein] <=> But-2-enoyl-[acyl-carrier protein] + H2O (R04428, EC 4.2.1.59). Catalysed by 3-hydroxyacyl-[acyl-carrier protein] dehydratase / trans-2-decenoyl-[acyl-carrier protein] isomerase: SEEH1578_14575; 3-hydroxyacyl-[acyl-carrier-protein] dehydratase: fabZ (SEEH1578_10255).
4) But-2-enoyl-[acyl-carrier protein] <=> Butyryl-[acp]. Butyryl-[acp] + NAD+ <=> But-2-enoyl-[acyl-carrier protein] + NADH + H+ (R04429, EC 1.3.1.9). Catalysed by enoyl-[acyl-carrier protein] reductase I: SEEH1578_17760. Alternatively: Butyryl-[acp] + NADP+ <=> But-2-enoyl-[acyl-carrier protein] + NADPH + H+ (R04430, EC 1.3.1.10). Catalysed by enoyl-[acyl-carrier protein] reductase I: SEEH1578_17760.
5) Butyryl-[acp] + Malonyl-[acyl-carrier protein] <=> 3-Oxohexanoyl-[acp]. Butyryl-[acp] + Malonyl-[acyl-carrier protein] <=> 3-Oxohexanoyl-[acp] + CO2 + Acyl-carrier protein (R04952, EC 2.3.1.179, 2.3.1.41). Catalysed by 3-oxoacyl-[acyl-carrier-protein] synthase I: SEEH1578_21165; 3-oxoacyl-[acyl-carrier-protein] synthase II: SEEH1578_15220.
6) 3-Oxohexanoyl-[acp] <=> (3R)-3-Hydroxyhexanoyl-[acyl-carrier protein]. (3R)-3-Hydroxyhexanoyl-[acyl-carrier protein] + NADP+ <=> 3-Oxohexanoyl-[acp] + NADPH + H+ (R04953, EC 1.1.1.100). Catalysed by 3-oxoacyl-[acyl-carrier protein] reductase: SEEH1578_01230, fabG.
7) (3R)-3-Hydroxyhexanoyl-[acyl-carrier protein] <=> trans-Hex-2-enoyl-[acp]. (3R)-3-Hydroxyhexanoyl-[acyl-carrier protein] <=> trans-Hex-2-enoyl-[acp] + H2O (R04954, EC 4.2.1.59). Catalysed by 3-hydroxyacyl-[acyl-carrier protein] dehydratase / trans-2-decenoyl-[acyl-carrier protein] isomerase: SEEH1578_14575; 3-hydroxyacyl-[acyl-carrier-protein] dehydratase: fabZ.
8) trans-Hex-2-enoyl-[acp] <=> Hexanoyl-[acp]. Hexanoyl-[acp] + NAD+ <=> trans-Hex-2-enoyl-[acp] + NADH + H+ (R04955, EC 1.3.1.9). Catalysed by enoyl-[acyl-carrier protein] reductase I: SEEH1578_17760. Alternatively: Hexanoyl-[acp] + NADP+ <=> trans-Hex-2-enoyl-[acp] + NADPH + H+ (R04956, EC 1.3.1.10). Catalysed by enoyl-[acyl-carrier protein] reductase I: SEEH1578_17760.
9) Hexanoyl-[acp] + Malonyl-[acyl-carrier protein] <=> 3-Oxooctanoyl-[acp]. Hexanoyl-[acp] + Malonyl-[acyl-carrier protein] <=> 3-Oxooctanoyl-[acp] + CO2 + Acyl-carrier protein (R04957, EC 2.3.1.179, 2.3.1.41). Catalysed by 3-oxoacyl-[acyl-carrier-protein] synthase I: SEEH1578_21165; 3-oxoacyl-[acyl-carrier-protein] synthase II: SEEH1578_15220.
10) 3-Oxooctanoyl-[acp] <=> (3R)-3-Hydroxyoctanoyl-[acyl-carrier protein]. (3R)-3-Hydroxyoctanoyl-[acyl-carrier protein] + NADP+ <=> 3-Oxooctanoyl-[acp] + NADPH + H+ (R04536, EC 1.1.1.100). Catalysed by 3-oxoacyl-[acyl-carrier protein] reductase: SEEH1578_01230, fabG.
11) (3R)-3-Hydroxyoctanoyl-[acyl-carrier protein] <=> trans-Oct-2-enoyl-[acp]. (3R)-3-Hydroxyoctanoyl-[acyl-carrier protein] <=> trans-Oct-2-enoyl-[acp] + H2O (R04537, EC 4.2.1.59). Catalysed by 3-hydroxyacyl-[acyl-carrier protein] dehydratase / trans-2-decenoyl-[acyl-carrier protein] isomerase: SEEH1578_14575; 3-hydroxyacyl-[acyl-carrier-protein] dehydratase: fabZ.
12) trans-Oct-2-enoyl-[acp] <=> Octanoyl-[acp]. Octanoyl-[acp] + NAD+ <=> trans-Oct-2-enoyl-[acp] + NADH + H+ (R04958, EC 1.3.1.9). Catalysed by enoyl-[acyl-carrier protein] reductase I: SEEH1578_17760. Alternatively: Octanoyl-[acp] + NADP+ <=> trans-Oct-2-enoyl-[acp] + NADPH + H+ (R04959, EC 1.3.1.10). Catalysed by enoyl-[acyl-carrier protein] reductase I: SEEH1578_17760.
13) Octanoyl-[acp] + Malonyl-[acyl-carrier protein] <=> 3-Oxodecanoyl-[acp]. Octanoyl-[acp] + Malonyl-[acyl-carrier protein] <=> 3-Oxodecanoyl-[acp] + CO2 + Acyl-carrier protein (R04960, EC 2.3.1.179, 2.3.1.41). Catalysed by 3-oxoacyl-[acyl-carrier-protein] synthase I: SEEH1578_21165; 3-oxoacyl-[acyl-carrier-protein] synthase II: SEEH1578_15220.
14) 3-Oxodecanoyl-[acp] <=> (3R)-3-Hydroxydecanoyl-[acyl-carrier protein]. (3R)-3-Hydroxydecanoyl-[acyl-carrier protein] + NADP+ <=> 3-Oxodecanoyl-[acp] + NADPH (R04534, EC 1.1.1.100). Catalysed by 3-oxoacyl-[acyl-carrier protein] reductase: SEEH1578_01230, fabG.
15) (3R)-3-Hydroxydecanoyl-[acyl-carrier protein] <=> trans-Dec-2-enoyl-[acp]. (3R)-3-Hydroxydecanoyl-[acyl-carrier protein] <=> trans-Dec-2-enoyl-[acp] + H2O (R04535, EC 4.2.1.59). Catalysed by 3-hydroxyacyl-[acyl-carrier protein] dehydratase / trans-2-decenoyl-[acyl-carrier protein] isomerase: SEEH1578_14575; 3-hydroxyacyl-[acyl-carrier-protein] dehydratase: fabZ.
16) trans-Dec-2-enoyl-[acp] <=> Decanoyl-[acp]. Decanoyl-[acp] + NAD+ <=> trans-Dec-2-enoyl-[acp] + NADH + H+ (R04961, EC 1.3.1.9). Catalysed by enoyl-[acyl-carrier protein] reductase I: SEEH1578_17760. Alternatively: Decanoyl-[acp] + NADP+ <=> trans-Dec-2-enoyl-[acp] + NADPH + H+ (R04962, EC 1.3.1.10). Catalysed by enoyl-[acyl-carrier protein] reductase I: SEEH1578_17760.
17) Decanoyl-[acp] + Malonyl-[acyl-carrier protein] <=> 3-Oxododecanoyl-[acp]. Decanoyl-[acp] + Malonyl-[acyl-carrier protein] <=> 3-Oxododecanoyl-[acp] + CO2 + Acyl-carrier protein (R04963, EC 2.3.1.179, 2.3.1.41). Catalysed by 3-oxoacyl-[acyl-carrier-protein] synthase I: SEEH1578_21165; 3-oxoacyl-[acyl-carrier-protein] synthase II: SEEH1578_15220.
18) 3-Oxododecanoyl-[acp] <=> (3R)-3-Hydroxydodecanoyl-[acyl-carrier protein]. (3R)-3-Hydroxydodecanoyl-[acyl-carrier protein] + NADP+ <=> 3-Oxododecanoyl-[acp] + NADPH + H+ (R04964, EC 1.1.1.100). Catalysed by 3-oxoacyl-[acyl-carrier protein] reductase: SEEH1578_01230, fabG.
19) (3R)-3-Hydroxydodecanoyl-[acyl-carrier protein] <=> trans-Dodec-2-enoyl-[acp]. (3R)-3-Hydroxydodecanoyl-[acyl-carrier protein] <=> trans-Dodec-2-enoyl-[acp] + H2O (R04965, EC 4.2.1.59). Catalysed by 3-hydroxyacyl-[acyl-carrier protein] dehydratase / trans-2-decenoyl-[acyl-carrier protein] isomerase: SEEH1578_14575; 3-hydroxyacyl-[acyl-carrier-protein] dehydratase: fabZ.
20) trans-Dodec-2-enoyl-[acp] <=> Dodecanoyl-[acyl-carrier protein]. Dodecanoyl-[acyl-carrier protein] + NAD+ <=> trans-Dodec-2-enoyl-[acp] + NADH + H+ (R04724, EC 1.3.1.9). Catalysed by enoyl-[acyl-carrier protein] reductase I: SEEH1578_17760. Alternatively: Dodecanoyl-[acyl-carrier protein] + NADP+ <=> trans-Dodec-2-enoyl-[acp] + NADPH + H+ (R04725, EC 1.3.1.10). Catalysed by enoyl-[acyl-carrier protein] reductase I: SEEH1578_17760.
21) Dodecanoyl-[acyl-carrier protein] + Malonyl-[acyl-carrier protein] <=> 3-Oxotetradecanoyl-[acp]. Dodecanoyl-[acyl-carrier protein] + Malonyl-[acyl-carrier protein] <=> 3-Oxotetradecanoyl-[acp] + CO2 + Acyl-carrier protein (R04726, EC 2.3.1.179, 2.3.1.41). Catalysed by 3-oxoacyl-[acyl-carrier-protein] synthase I: SEEH1578_21165; 3-oxoacyl-[acyl-carrier-protein] synthase II: SEEH1578_15220.
22) 3-Oxotetradecanoyl-[acp] <=> (3R)-3-Hydroxytetradecanoyl-[acyl-carrier protein]. (3R)-3-Hydroxytetradecanoyl-[acyl-carrier protein] + NADP+ <=> 3-Oxotetradecanoyl-[acp] + NADPH + H+ (R04566, EC 1.1.1.100). Catalysed by 3-oxoacyl-[acyl-carrier protein] reductase: SEEH1578_01230, fabG.
23) (3R)-3-Hydroxytetradecanoyl-[acyl-carrier protein] <=> trans-Tetradec-2-enoyl-[acp]. (3R)-3-Hydroxytetradecanoyl-[acyl-carrier protein] <=> trans-Tetradec-2-enoyl-[acp] + H2O (R04568, EC 4.2.1.59). Catalysed by 3-hydroxyacyl-[acyl-carrier protein] dehydratase / trans-2-decenoyl-[acyl-carrier protein] isomerase: SEEH1578_14575; 3-hydroxyacyl-[acyl-carrier-protein] dehydratase: fabZ.
24) trans-Tetradec-2-enoyl-[acp] <=> Tetradecanoyl-[acp]. Tetradecanoyl-[acp] + NAD+ <=> trans-Tetradec-2-enoyl-[acp] + NADH + H+ (R04966, EC 1.3.1.9). Catalysed by enoyl-[acyl-carrier protein] reductase I: SEEH1578_17760. Alternatively: Tetradecanoyl-[acp] + NADP+ <=> trans-Tetradec-2-enoyl-[acp] + NADPH + H+ (R04967, EC 1.3.1.10). Catalysed by enoyl-[acyl-carrier protein] reductase I: SEEH1578_17760.
25) Tetradecanoyl-[acp] + Malonyl-[acyl-carrier protein] <=> 3-Oxohexadecanoyl-[acp]. Tetradecanoyl-[acp] + Malonyl-[acyl-carrier protein] <=> 3-Oxohexadecanoyl-[acp] + CO2 + Acyl-carrier protein (R04968, EC 2.3.1.179, 2.3.1.41). Catalysed by 3-oxoacyl-[acyl-carrier-protein] synthase I: SEEH1578_21165; 3-oxoacyl-[acyl-carrier-protein] synthase II: SEEH1578_15220.
26) 3-Oxohexadecanoyl-[acp] <=> (3R)-3-Hydroxypalmitoyl-[acyl-carrier protein]. (3R)-3-Hydroxypalmitoyl-[acyl-carrier protein] + NADP+ <=> 3-Oxohexadecanoyl-[acp] + NADPH + H+ (R04543, EC 1.1.1.100). Catalysed by 3-oxoacyl-[acyl-carrier protein] reductase: SEEH1578_01230, fabG.
27) (3R)-3-Hydroxypalmitoyl-[acyl-carrier protein] <=> trans-Hexadec-2-enoyl-[acp]. (3R)-3-Hydroxypalmitoyl-[acyl-carrier protein] <=> trans-Hexadec-2-enoyl-[acp] + H2O (R04544, EC 4.2.1.59). Catalysed by 3-hydroxyacyl-[acyl-carrier protein] dehydratase / trans-2-decenoyl-[acyl-carrier protein] isomerase: SEEH1578_14575; 3-hydroxyacyl-[acyl-carrier-protein] dehydratase: fabZ.
28) trans-Hexadec-2-enoyl-[acp] <=> Hexadecanoyl-[acp]. Hexadecanoyl-[acp] + NAD+ <=> trans-Hexadec-2-enoyl-[acp] + NADH + H+ (R04969, EC 1.3.1.9). Catalysed by enoyl-[acyl-carrier protein] reductase I: SEEH1578_17760. Alternatively: Hexadecanoyl-[acp] + NADP+ <=> trans-Hexadec-2-enoyl-[acp] + NADPH + H+ (R04970, EC 1.3.1.10). Catalysed by enoyl-[acyl-carrier protein] reductase I: SEEH1578_17760.

[beta-Oxidation (module M00087, complete in this genome)]
1) Palmitoyl-CoA <=> trans-Hexadec-2-enoyl-CoA. Palmitoyl-CoA + FAD <=> trans-Hexadec-2-enoyl-CoA + FADH2 (R01279, EC 1.3.8.7, 1.3.99.-). Catalysed by acyl-CoA dehydrogenase: SEEH1578_13680; acyl-CoA dehydrogenase: fadE (SEEH1578_10650).
2) trans-Hexadec-2-enoyl-CoA <=> (S)-3-Hydroxyhexadecanoyl-CoA. (S)-3-Hydroxyhexadecanoyl-CoA <=> trans-Hexadec-2-enoyl-CoA + H2O (R04738, EC 4.2.1.17). Catalysed by 3-hydroxyacyl-CoA dehydrogenase / enoyl-CoA hydratase / 3-hydroxybutyryl-CoA epimerase: fadJ (SEEH1578_21215); 3-hydroxyacyl-CoA dehydrogenase / enoyl-CoA hydratase / 3-hydroxybutyryl-CoA epimerase / enoyl-CoA isomerase: fadB (SEEH1578_05995).
3) (S)-3-Hydroxyhexadecanoyl-CoA <=> 3-Oxopalmitoyl-CoA. (S)-3-Hydroxyhexadecanoyl-CoA + NAD+ <=> 3-Oxopalmitoyl-CoA + NADH + H+ (R04737, EC 1.1.1.35). Catalysed by 3-hydroxyacyl-CoA dehydrogenase / enoyl-CoA hydratase / 3-hydroxybutyryl-CoA epimerase: fadJ; 3-hydroxyacyl-CoA dehydrogenase / enoyl-CoA hydratase / 3-hydroxybutyryl-CoA epimerase / enoyl-CoA isomerase: fadB.
4) 3-Oxopalmitoyl-CoA <=> Tetradecanoyl-CoA + Acetyl-CoA. Tetradecanoyl-CoA + Acetyl-CoA <=> CoA + 3-Oxopalmitoyl-CoA (R03991, EC 2.3.1.16). Catalysed by acetyl-CoA acyltransferase: fadA (SEEH1578_05990), fadI (SEEH1578_21220).
5) Tetradecanoyl-CoA <=> trans-Tetradec-2-enoyl-CoA. Tetradecanoyl-CoA + FAD <=> trans-Tetradec-2-enoyl-CoA + FADH2 (R03990, EC 1.3.8.7, 1.3.99.-). Catalysed by acyl-CoA dehydrogenase: SEEH1578_13680; acyl-CoA dehydrogenase: fadE.
6) trans-Tetradec-2-enoyl-CoA <=> (S)-3-Hydroxytetradecanoyl-CoA. (S)-3-Hydroxytetradecanoyl-CoA <=> trans-Tetradec-2-enoyl-CoA + H2O (R04740, EC 4.2.1.17). Catalysed by 3-hydroxyacyl-CoA dehydrogenase / enoyl-CoA hydratase / 3-hydroxybutyryl-CoA epimerase: fadJ; 3-hydroxyacyl-CoA dehydrogenase / enoyl-CoA hydratase / 3-hydroxybutyryl-CoA epimerase / enoyl-CoA isomerase: fadB.
7) (S)-3-Hydroxytetradecanoyl-CoA <=> 3-Oxotetradecanoyl-CoA. (S)-3-Hydroxytetradecanoyl-CoA + NAD+ <=> 3-Oxotetradecanoyl-CoA + NADH (R04739, EC 1.1.1.35). Catalysed by 3-hydroxyacyl-CoA dehydrogenase / enoyl-CoA hydratase / 3-hydroxybutyryl-CoA epimerase: fadJ; 3-hydroxyacyl-CoA dehydrogenase / enoyl-CoA hydratase / 3-hydroxybutyryl-CoA epimerase / enoyl-CoA isomerase: fadB.
8) 3-Oxotetradecanoyl-CoA <=> Lauroyl-CoA + Acetyl-CoA. Lauroyl-CoA + Acetyl-CoA <=> CoA + 3-Oxotetradecanoyl-CoA (R03858, EC 2.3.1.16). Catalysed by acetyl-CoA acyltransferase: fadA, fadI.
9) Lauroyl-CoA <=> 2-trans-Dodecenoyl-CoA. Lauroyl-CoA + FAD <=> 2-trans-Dodecenoyl-CoA + FADH2 (R03857, EC 1.3.8.7, 1.3.99.-). Catalysed by acyl-CoA dehydrogenase: SEEH1578_13680; acyl-CoA dehydrogenase: fadE.
10) 2-trans-Dodecenoyl-CoA <=> (S)-3-Hydroxydodecanoyl-CoA. (S)-3-Hydroxydodecanoyl-CoA <=> 2-trans-Dodecenoyl-CoA + H2O (R04170, EC 4.2.1.17). Catalysed by 3-hydroxyacyl-CoA dehydrogenase / enoyl-CoA hydratase / 3-hydroxybutyryl-CoA epimerase: fadJ; 3-hydroxyacyl-CoA dehydrogenase / enoyl-CoA hydratase / 3-hydroxybutyryl-CoA epimerase / enoyl-CoA isomerase: fadB.
11) (S)-3-Hydroxydodecanoyl-CoA <=> 3-Oxododecanoyl-CoA. (S)-3-Hydroxydodecanoyl-CoA + NAD+ <=> 3-Oxododecanoyl-CoA + NADH + H+ (R04741, EC 1.1.1.35). Catalysed by 3-hydroxyacyl-CoA dehydrogenase / enoyl-CoA hydratase / 3-hydroxybutyryl-CoA epimerase: fadJ; 3-hydroxyacyl-CoA dehydrogenase / enoyl-CoA hydratase / 3-hydroxybutyryl-CoA epimerase / enoyl-CoA isomerase: fadB.
12) 3-Oxododecanoyl-CoA <=> Decanoyl-CoA + Acetyl-CoA. Decanoyl-CoA + Acetyl-CoA <=> CoA + 3-Oxododecanoyl-CoA (R04742, EC 2.3.1.16). Catalysed by acetyl-CoA acyltransferase: fadA, fadI.
13) Decanoyl-CoA <=> trans-Dec-2-enoyl-CoA. Decanoyl-CoA + FAD <=> trans-Dec-2-enoyl-CoA + FADH2 (R04754, EC 1.3.8.7, 1.3.99.-). Catalysed by acyl-CoA dehydrogenase: SEEH1578_13680; acyl-CoA dehydrogenase: fadE.
14) trans-Dec-2-enoyl-CoA <=> (S)-Hydroxydecanoyl-CoA. (S)-Hydroxydecanoyl-CoA <=> trans-Dec-2-enoyl-CoA + H2O (R04744, EC 4.2.1.17). Catalysed by 3-hydroxyacyl-CoA dehydrogenase / enoyl-CoA hydratase / 3-hydroxybutyryl-CoA epimerase: fadJ; 3-hydroxyacyl-CoA dehydrogenase / enoyl-CoA hydratase / 3-hydroxybutyryl-CoA epimerase / enoyl-CoA isomerase: fadB.
15) (S)-Hydroxydecanoyl-CoA <=> 3-Oxodecanoyl-CoA. Reaction R04743. No gene is listed for this step.
16) 3-Oxodecanoyl-CoA <=> Octanoyl-CoA + Acetyl-CoA. Octanoyl-CoA + Acetyl-CoA <=> CoA + 3-Oxodecanoyl-CoA (R03778, EC 2.3.1.16). Catalysed by acetyl-CoA acyltransferase: fadA, fadI.
17) Octanoyl-CoA <=> trans-Oct-2-enoyl-CoA. Octanoyl-CoA + FAD <=> trans-Oct-2-enoyl-CoA + FADH2 (R03777, EC 1.3.8.7, 1.3.99.-). Catalysed by acyl-CoA dehydrogenase: SEEH1578_13680; acyl-CoA dehydrogenase: fadE.
18) trans-Oct-2-enoyl-CoA <=> (S)-3-Hydroxyoctanoyl-CoA. (S)-3-Hydroxyoctanoyl-CoA <=> trans-Oct-2-enoyl-CoA + H2O (R04746, EC 4.2.1.17). Catalysed by 3-hydroxyacyl-CoA dehydrogenase / enoyl-CoA hydratase / 3-hydroxybutyryl-CoA epimerase: fadJ; 3-hydroxyacyl-CoA dehydrogenase / enoyl-CoA hydratase / 3-hydroxybutyryl-CoA epimerase / enoyl-CoA isomerase: fadB.
19) (S)-3-Hydroxyoctanoyl-CoA <=> 3-Oxooctanoyl-CoA. (S)-3-Hydroxyoctanoyl-CoA + NAD+ <=> 3-Oxooctanoyl-CoA + NADH + H+ (R04745, EC 1.1.1.35). Catalysed by 3-hydroxyacyl-CoA dehydrogenase / enoyl-CoA hydratase / 3-hydroxybutyryl-CoA epimerase: fadJ; 3-hydroxyacyl-CoA dehydrogenase / enoyl-CoA hydratase / 3-hydroxybutyryl-CoA epimerase / enoyl-CoA isomerase: fadB.
20) 3-Oxooctanoyl-CoA <=> Hexanoyl-CoA + Acetyl-CoA. Hexanoyl-CoA + Acetyl-CoA <=> CoA + 3-Oxooctanoyl-CoA (R04747, EC 2.3.1.16). Catalysed by acetyl-CoA acyltransferase: fadA, fadI.
21) Hexanoyl-CoA <=> trans-Hex-2-enoyl-CoA. Hexanoyl-CoA + FAD <=> trans-Hex-2-enoyl-CoA + FADH2 (R04751, EC 1.3.8.7, 1.3.99.-). Catalysed by acyl-CoA dehydrogenase: SEEH1578_13680; acyl-CoA dehydrogenase: fadE.
22) trans-Hex-2-enoyl-CoA <=> (S)-Hydroxyhexanoyl-CoA. (S)-Hydroxyhexanoyl-CoA <=> trans-Hex-2-enoyl-CoA + H2O (R04749, EC 4.2.1.17). Catalysed by 3-hydroxyacyl-CoA dehydrogenase / enoyl-CoA hydratase / 3-hydroxybutyryl-CoA epimerase: fadJ; 3-hydroxyacyl-CoA dehydrogenase / enoyl-CoA hydratase / 3-hydroxybutyryl-CoA epimerase / enoyl-CoA isomerase: fadB.
23) (S)-Hydroxyhexanoyl-CoA <=> 3-Oxohexanoyl-CoA. (S)-Hydroxyhexanoyl-CoA + NAD+ <=> 3-Oxohexanoyl-CoA + NADH + H+ (R04748, EC 1.1.1.35). Catalysed by 3-hydroxyacyl-CoA dehydrogenase / enoyl-CoA hydratase / 3-hydroxybutyryl-CoA epimerase: fadJ; 3-hydroxyacyl-CoA dehydrogenase / enoyl-CoA hydratase / 3-hydroxybutyryl-CoA epimerase / enoyl-CoA isomerase: fadB.
24) 3-Oxohexanoyl-CoA <=> Butanoyl-CoA + Acetyl-CoA. Acetyl-CoA + Butanoyl-CoA <=> CoA + 3-Oxohexanoyl-CoA (R01177, EC 2.3.1.16, 2.3.1.9). Catalysed by acetyl-CoA C-acetyltransferase: SEEH1578_01150; acetyl-CoA acyltransferase: fadA, fadI.
25) Butanoyl-CoA <=> Crotonoyl-CoA. Butanoyl-CoA + FAD <=> FADH2 + Crotonoyl-CoA (R01175, EC 1.3.8.7, 1.3.99.-). Catalysed by acyl-CoA dehydrogenase: SEEH1578_13680; acyl-CoA dehydrogenase: fadE.
26) Crotonoyl-CoA <=> (S)-3-Hydroxybutanoyl-CoA. (S)-3-Hydroxybutanoyl-CoA <=> Crotonoyl-CoA + H2O (R03026, EC 4.2.1.17). Catalysed by 3-hydroxyacyl-CoA dehydrogenase / enoyl-CoA hydratase / 3-hydroxybutyryl-CoA epimerase: fadJ; 3-hydroxyacyl-CoA dehydrogenase / enoyl-CoA hydratase / 3-hydroxybutyryl-CoA epimerase / enoyl-CoA isomerase: fadB.
27) (S)-3-Hydroxybutanoyl-CoA <=> Acetoacetyl-CoA. (S)-3-Hydroxybutanoyl-CoA + NAD+ <=> Acetoacetyl-CoA + NADH + H+ (R01975, EC 1.1.1.35). Catalysed by 3-hydroxyacyl-CoA dehydrogenase / enoyl-CoA hydratase / 3-hydroxybutyryl-CoA epimerase: fadJ; 3-hydroxyacyl-CoA dehydrogenase / enoyl-CoA hydratase / 3-hydroxybutyryl-CoA epimerase / enoyl-CoA isomerase: fadB.
28) Acetoacetyl-CoA <=> Acetyl-CoA. 2 Acetyl-CoA <=> CoA + Acetoacetyl-CoA (R00238, EC 2.3.1.16, 2.3.1.9). Catalysed by acetyl-CoA C-acetyltransferase: SEEH1578_01150; acetyl-CoA acyltransferase: fadA, fadI.

[Tetrahydrofolate biosynthesis, GTP => THF (module M00126, complete in this genome)]
1) GTP <=> Formamidopyrimidine nucleoside triphosphate. GTP + H2O <=> Formamidopyrimidine nucleoside triphosphate (R00428, EC 3.5.4.16). Catalysed by GTP cyclohydrolase IA: folE (SEEH1578_20240).
2) Formamidopyrimidine nucleoside triphosphate <=> 2,5-Diaminopyrimidine nucleoside triphosphate. Formamidopyrimidine nucleoside triphosphate + H2O <=> 2,5-Diaminopyrimidine nucleoside triphosphate + Formate (R05046, EC 3.5.4.16). Catalysed by GTP cyclohydrolase IA: folE.
3) 2,5-Diaminopyrimidine nucleoside triphosphate <=> 2,5-Diamino-6-(5'-triphosphoryl-3',4'-trihydroxy-2'-oxopentyl)-amino-4-oxopyrimidine (R05048, EC 3.5.4.16). Catalysed by GTP cyclohydrolase IA: folE.
4) 2,5-Diamino-6-(5'-triphosphoryl-3',4'-trihydroxy-2'-oxopentyl)-amino-4-oxopyrimidine <=> 7,8-Dihydroneopterin 3'-triphosphate. 7,8-Dihydroneopterin 3'-triphosphate + H2O <=> 2,5-Diamino-6-(5'-triphosphoryl-3',4'-trihydroxy-2'-oxopentyl)-amino-4-oxopyrimidine (R04639, EC 3.5.4.16). Catalysed by GTP cyclohydrolase IA: folE.
5) 7,8-Dihydroneopterin 3'-triphosphate <=> Dihydroneopterin phosphate. 7,8-Dihydroneopterin 3'-triphosphate + H2O <=> Dihydroneopterin phosphate + Diphosphate (R04638, EC 3.6.1.67). Catalysed by dihydroneopterin triphosphate diphosphatase: nudB (SEEH1578_18805).
6) Dihydroneopterin phosphate <=> 7,8-Dihydroneopterin. Reaction R04621. No gene is listed for this step.
7) 7,8-Dihydroneopterin <=> 6-(Hydroxymethyl)-7,8-dihydropterin. 7,8-Dihydroneopterin <=> Glycolaldehyde + 6-(Hydroxymethyl)-7,8-dihydropterin (R03504, EC 4.1.2.25). Catalysed by 7,8-dihydroneopterin aldolase/epimerase/oxygenase: folB (SEEH1578_02175).
8) 6-(Hydroxymethyl)-7,8-dihydropterin <=> 6-Hydroxymethyl-7,8-dihydropterin diphosphate. ATP + 6-(Hydroxymethyl)-7,8-dihydropterin <=> AMP + 6-Hydroxymethyl-7,8-dihydropterin diphosphate (R03503, EC 2.7.6.3). Catalysed by 2-amino-4-hydroxy-6-hydroxymethyldihydropteridine diphosphokinase: SEEH1578_10030.
9) From the product of step 7: 6-(Hydroxymethyl)-7,8-dihydropterin <=> Dihydropteroate. 6-(Hydroxymethyl)-7,8-dihydropterin + 4-Aminobenzoate <=> Dihydropteroate + H2O (R03066, EC 2.5.1.15). Catalysed by dihydropteroate synthase: folP (SEEH1578_02575).
10) From the product of step 8: 6-Hydroxymethyl-7,8-dihydropterin diphosphate <=> Dihydropteroate. 6-Hydroxymethyl-7,8-dihydropterin diphosphate + 4-Aminobenzoate <=> Diphosphate + Dihydropteroate (R03067, EC 2.5.1.15). Catalysed by dihydropteroate synthase: folP.
11) Dihydropteroate <=> Dihydrofolate. ATP + Dihydropteroate + L-Glutamate <=> ADP + Orthophosphate + Dihydrofolate (R02237, EC 6.3.2.12, 6.3.2.17). Catalysed by dihydrofolate synthase / folylpolyglutamate synthase: SEEH1578_21100.
12) Dihydrofolate <=> Tetrahydrofolate. Tetrahydrofolate + NAD+ <=> Dihydrofolate + NADH + H+ (R00936, EC 1.5.1.3). Catalysed by dihydrofolate reductase: folA (SEEH1578_09465). Alternatively: Tetrahydrofolate + NADP+ <=> Dihydrofolate + NADPH + H+ (R00939, EC 1.5.1.3). Catalysed by dihydrofolate reductase: folA.

[De novo purine biosynthesis, PRPP + glutamine => IMP (module M00048, complete in this genome)]
1) 5-Phospho-alpha-D-ribose 1-diphosphate + L-Glutamine <=> 5-Phosphoribosylamine. 5-Phosphoribosylamine + Diphosphate + L-Glutamate <=> L-Glutamine + 5-Phospho-alpha-D-ribose 1-diphosphate + H2O (R01072, EC 2.4.2.14). Catalysed by amidophosphoribosyltransferase: SEEH1578_21085.
2) 5-Phosphoribosylamine <=> 5'-Phosphoribosylglycinamide. ATP + 5-Phosphoribosylamine + Glycine <=> ADP + Orthophosphate + 5'-Phosphoribosylglycinamide (R04144, EC 6.3.4.13). Catalysed by phosphoribosylamine---glycine ligase: SEEH1578_07055.
3) 5'-Phosphoribosylglycinamide <=> 5'-Phosphoribosyl-N-formylglycinamide. 10-Formyltetrahydrofolate + 5'-Phosphoribosylglycinamide <=> Tetrahydrofolate + 5'-Phosphoribosyl-N-formylglycinamide (R04325, EC 2.1.2.2). Catalysed by phosphoribosylglycinamide formyltransferase 1: purN (SEEH1578_21820). Alternatively: Formate + ATP + 5'-Phosphoribosylglycinamide <=> ADP + Orthophosphate + 5'-Phosphoribosyl-N-formylglycinamide (R06974, EC 6.3.1.21). Catalysed by phosphoribosylglycinamide formyltransferase 2: purT (SEEH1578_18720).
4) 5'-Phosphoribosyl-N-formylglycinamide <=> 2-(Formamido)-N1-(5'-phosphoribosyl)acetamidine. ATP + 5'-Phosphoribosyl-N-formylglycinamide + L-Glutamine + H2O <=> ADP + Orthophosphate + 2-(Formamido)-N1-(5'-phosphoribosyl)acetamidine + L-Glutamate (R04463, EC 6.3.5.3). Catalysed by phosphoribosylformylglycinamidine synthase: SEEH1578_22150.
5) 2-(Formamido)-N1-(5'-phosphoribosyl)acetamidine <=> Aminoimidazole ribotide. ATP + 2-(Formamido)-N1-(5'-phosphoribosyl)acetamidine <=> ADP + Orthophosphate + Aminoimidazole ribotide (R04208, EC 6.3.3.1). Catalysed by phosphoribosylformylglycinamidine cyclo-ligase: SEEH1578_21815.
6) Aminoimidazole ribotide <=> 5-Carboxyamino-1-(5-phospho-D-ribosyl)imidazole. ATP + Aminoimidazole ribotide + HCO3- <=> ADP + Orthophosphate + 5-Carboxyamino-1-(5-phospho-D-ribosyl)imidazole (R07404, EC 6.3.4.18). Catalysed by 5-(carboxyamino)imidazole ribonucleotide synthase: SEEH1578_12100.
7) 5-Carboxyamino-1-(5-phospho-D-ribosyl)imidazole <=> 1-(5-Phospho-D-ribosyl)-5-amino-4-imidazolecarboxylate (R07405, EC 5.4.99.18). Catalysed by 5-(carboxyamino)imidazole ribonucleotide mutase: purE (SEEH1578_12105).
8) 1-(5-Phospho-D-ribosyl)-5-amino-4-imidazolecarboxylate <=> 1-(5'-Phosphoribosyl)-5-amino-4-(N-succinocarboxamide)-imidazole. ATP + 1-(5-Phospho-D-ribosyl)-5-amino-4-imidazolecarboxylate + L-Aspartate <=> ADP + Orthophosphate + 1-(5'-Phosphoribosyl)-5-amino-4-(N-succinocarboxamide)-imidazole (R04591, EC 6.3.2.6). Catalysed by phosphoribosylaminoimidazole-succinocarboxamide synthase: SEEH1578_21750.
9) 1-(5'-Phosphoribosyl)-5-amino-4-(N-succinocarboxamide)-imidazole <=> 1-(5'-Phosphoribosyl)-5-amino-4-imidazolecarboxamide. 1-(5'-Phosphoribosyl)-5-amino-4-(N-succinocarboxamide)-imidazole <=> Fumarate + 1-(5'-Phosphoribosyl)-5-amino-4-imidazolecarboxamide (R04559, EC 4.3.2.2). Catalysed by adenylosuccinate lyase: SEEH1578_15395.
10) 1-(5'-Phosphoribosyl)-5-amino-4-imidazolecarboxamide <=> 1-(5'-Phosphoribosyl)-5-formamido-4-imidazolecarboxamide. 10-Formyltetrahydrofolate + 1-(5'-Phosphoribosyl)-5-amino-4-imidazolecarboxamide <=> Tetrahydrofolate + 1-(5'-Phosphoribosyl)-5-formamido-4-imidazolecarboxamide (R04560, EC 2.1.2.3). Catalysed by phosphoribosylaminoimidazolecarboxamide formyltransferase / IMP cyclohydrolase: purH (SEEH1578_07060).
11) 1-(5'-Phosphoribosyl)-5-formamido-4-imidazolecarboxamide <=> IMP. IMP + H2O <=> 1-(5'-Phosphoribosyl)-5-formamido-4-imidazolecarboxamide (R01127, EC 3.5.4.10). Catalysed by phosphoribosylaminoimidazolecarboxamide formyltransferase / IMP cyclohydrolase: purH.

[Pentose phosphate pathway (Pentose phosphate cycle) (module M00004, complete in this genome)]
1) beta-D-Glucose 6-phosphate <=> D-Glucono-1,5-lactone 6-phosphate. beta-D-Glucose 6-phosphate + NADP+ <=> D-Glucono-1,5-lactone 6-phosphate + NADPH + H+ (R02736, EC 1.1.1.363, 1.1.1.49). Catalysed by glucose-6-phosphate 1-dehydrogenase: SEEH1578_18740. Alternatively: beta-D-Glucose 6-phosphate + NAD+ <=> D-Glucono-1,5-lactone 6-phosphate + NADH + H+ (R10907, EC 1.1.1.363). Catalysed by glucose-6-phosphate 1-dehydrogenase: SEEH1578_18740.
2) D-Glucono-1,5-lactone 6-phosphate <=> 6-Phospho-D-gluconate. D-Glucono-1,5-lactone 6-phosphate + H2O <=> 6-Phospho-D-gluconate (R02035, EC 3.1.1.31). Catalysed by 6-phosphogluconolactonase: SEEH1578_13315.
3) 6-Phospho-D-gluconate <=> D-Ribulose 5-phosphate. 6-Phospho-D-gluconate + NADP+ <=> D-Ribulose 5-phosphate + CO2 + NADPH + H+ (R01528, EC 1.1.1.44). Catalysed by 6-phosphogluconate dehydrogenase: SEEH1578_19685. Alternatively: 6-Phospho-D-gluconate + NAD+ <=> D-Ribulose 5-phosphate + CO2 + NADH + H+ (R10221, EC 1.1.1.343). Catalysed by 6-phosphogluconate dehydrogenase: SEEH1578_19685.
4) D-Ribulose 5-phosphate <=> D-Xylulose 5-phosphate (R01529, EC 5.1.3.1). Catalysed by ribulose-phosphate 3-epimerase: SEEH1578_01235, SEEH1578_03495, SEEH1578_06665.
5) From the product of step 3: D-Ribulose 5-phosphate <=> D-Ribose 5-phosphate. D-Ribose 5-phosphate <=> D-Ribulose 5-phosphate (R01056, EC 5.3.1.6). Catalysed by ribose 5-phosphate isomerase A: SEEH1578_01435; ribose 5-phosphate isomerase B: SEEH1578_01260.
6) D-Ribose 5-phosphate + D-Xylulose 5-phosphate <=> Sedoheptulose 7-phosphate + D-Glyceraldehyde 3-phosphate. Sedoheptulose 7-phosphate + D-Glyceraldehyde 3-phosphate <=> D-Ribose 5-phosphate + D-Xylulose 5-phosphate (R01641, EC 2.2.1.1). Catalysed by transketolase: SEEH1578_01500, SEEH1578_20970, SEEH1578_20975, SEEH1578_21685.
7) Sedoheptulose 7-phosphate + D-Glyceraldehyde 3-phosphate <=> D-Erythrose 4-phosphate + D-Fructose 6-phosphate (R08575, EC 2.2.1.2). Catalysed by transaldolase: SEEH1578_09065, SEEH1578_21680.
8) D-Erythrose 4-phosphate + D-Xylulose 5-phosphate <=> D-Fructose 6-phosphate + D-Glyceraldehyde 3-phosphate. D-Fructose 6-phosphate + D-Glyceraldehyde 3-phosphate <=> D-Erythrose 4-phosphate + D-Xylulose 5-phosphate (R01067, EC 2.2.1.1). Catalysed by transketolase: SEEH1578_01500, SEEH1578_20970, SEEH1578_20975, SEEH1578_21685.
9) D-Fructose 6-phosphate <=> alpha-D-Glucose 6-phosphate. alpha-D-Glucose 6-phosphate <=> D-Fructose 6-phosphate (R13199, EC 5.3.1.9). Catalysed by glucose-6-phosphate isomerase: pgi (SEEH1578_07275); glucose-6-phosphate isomerase, archaeal: SEEH1578_22585.
10) alpha-D-Glucose 6-phosphate <=> beta-D-Glucose 6-phosphate (R02739, EC 5.1.3.15, 5.3.1.9). Catalysed by glucose-6-phosphate 1-epimerase: SEEH1578_15670; glucose-6-phosphate isomerase: pgi; glucose-6-phosphate isomerase, archaeal: SEEH1578_22585.

[Citrate cycle (TCA cycle, Krebs cycle) (module M00009, complete in this genome)]
1) Acetyl-CoA + Oxaloacetate <=> Citrate. Citrate + CoA <=> Acetyl-CoA + H2O + Oxaloacetate (R00351, EC 2.3.3.1, 2.3.3.5). Catalysed by citrate synthase: gltA (SEEH1578_13055); 2-methylcitrate synthase: SEEH1578_11265.
